One subsystem of bin12.mdl (vicru93/Community-scale-metabolic-modelling-in-AD), a genome-scale metabolic model of an organism or community that the file does not name: 3 reactions and 5 genes.
The model file names no subsystems; reactions are grouped by the subsystem or pathway that their identifiers have in BiGG, VMH, KEGG or MetaCyc, so a group may be only a fragment of its pathway.

1. alanine racemase, EC 5.1.1.1
   L-Alanine <-> D-Alanine  (cytosol)
   Genes: bin12.fa_assembly.RAST.CDS.984 or (bin12.fa_assembly.RAST.CDS.1210_mRNA and bin12.fa_assembly.RAST.CDS.1210)

2. D-AlanineD-Alanine ligase (ADP-forming), EC 6.3.2.4
   ATP + 2 D-Alanine -> ADP + Phosphate + H+ + Ala-Ala  (cytosol)
   Genes: bin12.fa_assembly.RAST.CDS.2518_mRNA and bin12.fa_assembly.RAST.CDS.2518

3. pyruvate reversible transport via proton symport
   Pyruvate [extracellular space] + H+ [extracellular space] <-> Pyruvate [cytosol] + H+ [cytosol]

Genes: bin12.fa_assembly.RAST.CDS.984, bin12.fa_assembly.RAST.CDS.1210_mRNA, bin12.fa_assembly.RAST.CDS.1210, bin12.fa_assembly.RAST.CDS.2518_mRNA, bin12.fa_assembly.RAST.CDS.2518

Subsystem: D-Alanine metabolism